AGORA2 Bacillus mycoides VD078: Glycine, serine, alanine, and threonine metabolism
Organism: Bacillus mycoides VD078
26 reactions and 40 genes.

1. O3-Acetyl-L-serine acetate-lyase (adding 3,4-dihydroxypyridin-1-yl)
   3,4-Dihydroxypyridine + O-Acetyl-L-serine <=> 3-(3,4-Dihydroxypyridin-1-yl)-L-alanine + Acetate + 2 H+  (cytosol)
   Genes: III_RS26065

2. aspartate kinase, irreversible
   L-aspartate + ATP => 4-Phospho-L-aspartate + ADP  (cytosol)
   Genes: 1053227.3.1724.peg or 1053227.3.3676.peg

3. aspartate-semialdehyde dehydrogenase, EC 1.2.1.11
   L-Aspartate 4-semialdehyde + NADP+ + phosphate <=> 4-Phospho-L-aspartate + H+ + NADPH  (cytosol)
   Genes: 1053227.3.1723_2.peg or 1053227.3.3117_2.peg

4. choline dehydrogenase, EC 1.1.1.-, 1.1.1.1
   Choline + NAD+ => betaine aldehyde + H+ + NADH  (cytosol)
   Genes: WP_002167885.1 or III_RS15870 or WP_002168486.1 or III_RS13925 or WP_002127619.1 or WP_002168276.1 or III_RS05690

5. betaine-aldehyde dehydrogenase, EC 1.2.1.8
   betaine aldehyde + H2O + NAD+ => glycine betaine + 2 H+ + NADH  (cytosol)
   Genes: III_RS19780

6. betaine-aldehyde dehydrogenase, EC 1.2.1.8
   betaine aldehyde + H2O + NADP+ => glycine betaine + 2 H+ + NADPH  (cytosol)
   Genes: III_RS19780

7. pro-D[c]:oxygen oxidoreductase (deaminating), EC 1.4.3.3
   O2 + D-proline => 1-pyrroline-2-carboxylate + Hydrogen peroxide + H+  (cytosol)
   Genes: III_RS13225

8. glycerate dehydrogenase, EC 1.1.1.29
   H+ + 3-hydroxypyruvate + NADH <=> D-glycerate + NAD+  (cytosol)
   Genes: (III_RS03065 or III_RS19480) or (III_RS03065 or III_RS19480) or (III_RS19480 or III_RS03065)

9. Glycerate dehydrogenase (NADP), EC 1.1.1.79, 1.1.1.81
   H+ + 3-hydroxypyruvate + NADPH <=> D-glycerate + NADP+  (cytosol)
   Genes: (III_RS03065 or III_RS19480) or (III_RS19480 or III_RS03065)

10. homoserine dehydrogenase (NADH), EC 1.1.1.3
   L-homoserine + NAD+ <=> L-Aspartate 4-semialdehyde + H+ + NADH  (cytosol)
   Genes: 1053227.3.145.peg or 1053227.3.2823.peg or 1053227.3.3529.peg

11. homoserine dehydrogenase (NADPH), EC 1.1.1.3
   L-homoserine + NADP+ <=> L-Aspartate 4-semialdehyde + H+ + NADPH  (cytosol)
   Genes: 1053227.3.145.peg or 1053227.3.2823.peg or 1053227.3.3529.peg

12. homoserine kinase, EC 2.7.1.39
   ATP + L-homoserine => ADP + H+ + O-phosphonato-L-homoserine(2-)  (cytosol)
   Genes: 1053227.3.3527_6.peg

13. Threonine Synthase, EC 4.2.3.1
   H2O + O-phosphonato-L-homoserine(2-) => phosphate + L-threonine  (cytosol)
   Genes: 1053227.3.3528.peg

14. L-threonine dehydrogenase, EC 1.1.1.103
   NAD+ + L-threonine => L-2-amino-3-oxobutanoic acid + H+ + NADH  (cytosol)
   Genes: 1053227.3.4836.peg

15. L-Threonine Deaminase, EC 4.3.1.19
   L-threonine => 2-Oxobutanoate + Ammonium  (cytosol)
   Genes: 1053227.3.3638_3.peg

16. 3-Phospho-D-glycerateNAD+ 2-oxidoreductase, EC 1.1.1.95
   3-Phospho-D-glycerate + NAD+ <=> 3-phosphonatooxypyruvate(3-) + H+ + NADH  (cytosol)
   Genes: 1053227.3.2333.peg

17. Phosphoserine Transaminase, EC 2.6.1.52
   3-phosphonatooxypyruvate(3-) + L-glutamate => 2-Oxoglutarate + O-Phospho-L-serine  (cytosol)
   Genes: 1053227.3.2332_2.peg

18. Phosphoserine Phosphatase (L-Serine), EC 3.1.3.3
   H2O + O-Phospho-L-serine => phosphate + L-serine  (cytosol)
   Genes: 1053227.3.4187_4.peg

19. L-Serine hydro-lyase (adding homocysteine)
   Hydrogen sulfide + L-serine => L-cysteine + H2O  (cytosol)
   Genes: III_RS05680

20. Glycine Hydroxymethyltransferase, Reversible, EC 2.1.2.1
   L-serine + 5,6,7,8-Tetrahydrofolate <=> Glycine + H2O + 5,10-Methylenetetrahydrofolate  (cytosol)
   Genes: 1053227.3.228.peg

21. glycine-cleavage complex, EC 1.4.4.2
   Glycine + H+ + Lipoylprotein => S-Aminomethyldihydrolipoylprotein + CO2  (cytosol)
   Genes: III_RS29590 or III_RS06380 or III_RS06375

22. glycine cleavage complex, EC 2.1.2.10
   S-Aminomethyldihydrolipoylprotein + 5,6,7,8-Tetrahydrofolate => Dihydrolipolprotein + 5,10-Methylenetetrahydrofolate + Ammonium  (cytosol)
   Genes: (III_RS06370 and III_RS02645) or (III_RS24750 or WP_002124872.1)

23. glycine-cleavage complex, EC 1.8.1.4
   Dihydrolipolprotein + NAD+ => H+ + Lipoylprotein + NADH  (cytosol)
   Genes: (III_RS02645 and III_RS29590) or (III_RS06380 and III_RS02645 and III_RS06375)

24. glycine C-acetyltransferase irreversible
   Acetyl-CoA + Glycine => L-2-amino-3-oxobutanoic acid + CoA  (cytosol)
   Genes: 1053227.3.4837_4.peg

25. sarcosine oxidase, EC 1.5.3.1
   H2O + O2 + Sarcosine => formaldehyde + Glycine + Hydrogen peroxide  (cytosol)
   Genes: (III_RS13210 or III_RS13205) and unknown gene

26. d_Serine deaminase, EC 4.3.1.18
   D-serine => Ammonium + Pyruvate  (cytosol)
   Genes: III_RS17950 or WP_002168690.1

Genes: III_RS26065, 1053227.3.1723_2.peg, 1053227.3.3117_2.peg, 1053227.3.1724.peg, 1053227.3.3676.peg, III_RS19780, WP_002167885.1, III_RS15870, WP_002168486.1, III_RS13925, WP_002127619.1, WP_002168276.1, III_RS05690, III_RS05680, III_RS13225, III_RS29590, III_RS06380, III_RS06375, III_RS06370, III_RS02645, III_RS24750, WP_002124872.1, 1053227.3.228.peg, 1053227.3.4837_4.peg, III_RS03065, III_RS19480, 1053227.3.145.peg, 1053227.3.2823.peg, 1053227.3.3529.peg, 1053227.3.3527_6.peg, 1053227.3.2333.peg, 1053227.3.2332_2.peg, 1053227.3.4187_4.peg, III_RS13210, III_RS13205, III_RS17950, WP_002168690.1, 1053227.3.4836.peg, 1053227.3.3638_3.peg, 1053227.3.3528.peg